One subsystem of 971.0 (lanl/friendlyNets), a genome-scale metabolic model of Pseudoselenomonas ruminantium: 19 reactions and 18 genes.
The model file names no subsystems; reactions are grouped by the subsystem or pathway that their identifiers have in BiGG, VMH, KEGG or MetaCyc, so a group may be only a fragment of its pathway.

1. ATP:shikimate 3-phosphotransferase, EC 2.7.1.71
   Shikimate + ATP => 3-phosphoshikimate + ADP + H+  (cytosol)
   Genes: SFA91006.1

2. Phosphoenolpyruvate:3-phosphoshikimate 5-O-(1-carboxyvinyl)-transferase, EC 2.5.1.19
   Phosphoenolpyruvate + 3-phosphoshikimate <=> Phosphate + 5-O--1-Carboxyvinyl-3-phosphoshikimate  (cytosol)
   Genes: SFA74068.1

3. 5-O-(1-Carboxyvinyl)-3-phosphoshikimate phosphate-lyase (chorismate-forming), EC 4.2.3.5
   5-O--1-Carboxyvinyl-3-phosphoshikimate => Phosphate + Chorismate  (cytosol)
   Genes: SFA90995.1

4. Chorismate pyruvate-lyase (amino-accepting), EC 4.1.3.27
   L-Glutamine + Chorismate => Anthranilate + Pyruvate + L-Glutamate + H+  (cytosol)
   Genes: SFA69305.1 and SFA69318.1

5. N-(5-Phospho-D-ribosyl)anthranilate:pyrophosphate phosphoribosyl-transferase, EC 2.4.2.18
   Anthranilate + PRPP => PPi + H+ + N-5-phosphoribosyl-anthranilate  (cytosol)
   Genes: SFB15245.1

6. N-(5-Phospho-beta-D-ribosyl)anthranilate ketol-isomerase, EC 5.3.1.24
   N-5-phosphoribosyl-anthranilate <=> 1-(2-carboxyphenylamino)-1-deoxyribulose 5-phosphate  (cytosol)
   Genes: SFA68727.1

7. 1-(2-Carboxyphenylamino)-1-deoxy-D-ribulose-5-phosphate carboxy-lyase(cyclizing), EC 4.1.1.48
   H+ + 1-(2-carboxyphenylamino)-1-deoxyribulose 5-phosphate => H2O + CO2 + Indoleglycerol phosphate  (cytosol)
   Genes: SFB15233.1

8. (1S,2R)-1-C-(indol-3-yl)glycerol 3-phosphate D-glyceraldehyde-3-phosphate-lyase, EC 4.1.2.8, 4.2.1.20
   Indoleglycerol phosphate <=> Glyceraldehyde3-phosphate + indol  (cytosol)
   Genes: SFB15220.1 and SFB15211.1

9. L-serine hydro-lyase (adding indole; L-tryptophan-forming), EC 4.2.1.122, 4.2.1.20
   L-Serine + indol => L-Tryptophan + H2O  (cytosol)
   Genes: SFB15220.1 and SFB15211.1

10. Chorismate pyruvatemutase, EC 5.4.99.5
   Chorismate => Prephenate  (cytosol)
   Genes: SFB03511.1 or SFA77983.1

11. Prephenate:NAD+ oxidoreductase(decarboxylating), EC 1.3.1.12
   Prephenate + NAD => p-hydroxyphenylpyruvate + NADH + CO2  (cytosol)
   Genes: SFA74068.1 or SFA89498.1

12. Prephenate:NADP+ oxidoreductase(decarboxylating), EC 1.3.1.13
   NADP + Prephenate => NADPH + CO2 + p-hydroxyphenylpyruvate  (cytosol)
   Genes: SFA89498.1

13. prephenate hydro-lyase (decarboxylating; phenylpyruvate-forming), EC 4.2.1.51, 4.2.1.91
   H+ + Prephenate => Phenylpyruvate + H2O + CO2  (cytosol)
   Genes: SFB03511.1 or SFA77983.1

14. chorismate pyruvate-lyase (amino-accepting; anthranilate-forming), EC 4.1.3.27
   NH3 + Chorismate => H2O + Pyruvate + H+ + Anthranilate  (cytosol)
   Genes: SFA69305.1 and SFA69318.1

15. Shikimate:NADP+ 3-oxidoreductase, EC 1.1.1.25, 1.1.1.282
   NADP + Shikimate <=> 3-Dehydroshikimate + NADPH + H+  (cytosol)
   Genes: SFA89113.1

16. L-arogenate hydro-lyase (decarboxylating; L-phenylalanine-forming), EC 4.2.1.51, 4.2.1.91
   Pretyrosine + H+ => H2O + CO2 + L-Phenylalanine  (cytosol)
   Genes: SFA77983.1

17. Phosphoenolpyruvate:D-erythrose-4-phosphate C-(1-carboxyvinyl)transferase (phosphate hydrolysing, 2-carboxy-2-oxoethyl-forming), EC 2.5.1.54, 4.1.2.15
   H2O + Phosphoenolpyruvate + D-Erythrose4-phosphate => Phosphate + DAHP  (cytosol)
   Genes: SFB03505.1 or SFA89488.1

18. 2-Dehydro-3-deoxy-D-arabino-heptonate 7-phosphate phosphate-lyase (cyclyzing), EC 4.2.3.4
   DAHP => 5-Dehydroquinate + Phosphate  (cytosol)
   Genes: SFA91016.1

19. 3-Dehydroquinate hydro-lyase, EC 4.2.1.10
   5-Dehydroquinate => H2O + 3-Dehydroshikimate  (cytosol)
   Genes: SFA73375.1

Genes: SFB15220.1, SFB15211.1, SFA91006.1, SFA74068.1, SFA89498.1, SFA91016.1, SFA69305.1, SFA69318.1, SFB03511.1, SFA77983.1, SFA89113.1, SFA90995.1, SFA68727.1, SFB15245.1, SFA73375.1, SFB03505.1, SFA89488.1, SFB15233.1

Subsystem: Phenylalanine, tyrosine and tryptophan biosynthesis